One subsystem of 2702.94 (emmamglass/Gardnerella_Pangenome), a genome-scale metabolic model of Gardnerella vaginalis: 10 reactions and 9 genes.
The model file names no subsystems; reactions are grouped by the subsystem or pathway that their identifiers have in BiGG, VMH, KEGG or MetaCyc, so a group may be only a fragment of its pathway.
The model names genes by KEGG entries, such as pdo:PSDT_0307. These are probably homologs, not this organism's own genes.

reaction | equation | compartment | EC | gene rule | PMID
L-Arabinose aldose-ketose-isomerase | alpha-L-Arabinose <=> L-Ribulose | cytosol | 5.3.1.4 | pdo:PSDT_0307 | -
ATP:L-ribulose 5-phosphotransferase | ATP + L-Ribulose <=> L-ribulose-5-phosphate + ADP + H+ | cytosol | 2.7.1.16 | lpl:lp_3556 | -
L-ribulose-5-phosphate 4-epimerase | L-ribulose-5-phosphate <=> D-Xylulose5-phosphate | cytosol | 5.1.3.4 | bgx:ESN35_01825 | -
Xylulokinase | D-Lyxulose + ATP <=> ADP + H+ + D-Xylulose5-phosphate | cytosol | 2.7.1.17 | bgx:ESN35_08215 | -
ATP:D-ribulose 5-phosphotransferase | alpha-D-Ribulose + ATP <=> ADP + H+ + D-Ribulose5-phosphate | cytosol | 2.7.1.16 | lpl:lp_3556 | -
Pectin pectylhydrolase | Pectin + H2O <=> Methanol + Pectate | cytosol | 3.1.1.11 | evi:Echvi_3082 | -
D-xylose aldose-ketose-isomerase | alpha-D-Xylose <=> D-Lyxulose | cytosol | 5.3.1.5 | badl:BADO_0427 | -
D-xylose:NADP+ 1-oxidoreductase | NADP + beta-D-Xylose <=> D-Xylonolactone + NADPH + H+ | cytosol | 1.1.1.179 | pkb:B4V02_20495 | -
D-Altronate:NAD+ 3-oxidoreductase | D-Altronate + NAD <=> D-Tagaturonate + NADH + H+ | cytosol | 1.1.1.58 | sbu:SpiBuddy_3010 | -
GALU | UTP + Glucose-1-phosphate <=> PPi + UDP-glucose | cytosol | 2.7.7.9 | sij:SCIP_0699 | -

Genes: pdo:PSDT_0307, bgx:ESN35_01825, lpl:lp_3556, bgx:ESN35_08215, evi:Echvi_3082, badl:BADO_0427, pkb:B4V02_20495, sbu:SpiBuddy_3010, sij:SCIP_0699

Subsystem: Pentose and glucuronate interconversions